One subsystem of L_acidophilus_NCFM (cumbof/muODE), a genome-scale metabolic model of an organism or community that the file does not name: 6 reactions and 2 genes.

1. alanine racemase, EC 5.1.1.10, 5.1.1.1
   L-Alanine <-> D-Alanine  (cytosol)
   Genes: NC_006814_3_254 or NC_006814_3_706

2. glutamine racemase, EC 5.1.1.10, 5.1.1.1
   L-Glutamine <-> D-Glutamine  (cytosol)
   Genes: NC_006814_3_254 or NC_006814_3_706

3. serine racemase, EC 5.1.1.10, 5.1.1.1
   L-Serine <-> D-Serine  (cytosol)
   Genes: NC_006814_3_254 or NC_006814_3_706

4. ornithine racemase, EC 5.1.1.10, 5.1.1.1
   Ornithine <-> D-Ornithine  (cytosol)
   Genes: NC_006814_3_254 or NC_006814_3_706

5. 2-Amino-3-mercaptopropionic acid racemase, EC 5.1.1.10, 5.1.1.1
   L-Cysteine <-> D-Cysteine  (cytosol)
   Genes: NC_006814_3_254 or NC_006814_3_706

6. amino-acid racemase, EC 5.1.1.10, 5.1.1.1
   L-Amino acid <-> D-Amino acid  (cytosol)
   Genes: NC_006814_3_254 or NC_006814_3_706

Genes: NC_006814_3_254, NC_006814_3_706

Subsystem: PWY-8072